Model Exported from COBRA Toolbox (emilpaulitz/PCM): MetaCyc:glycolysis IV
Organism: an organism or community that the file does not name
7 reactions and 20 genes.

- 2-Phosphoglycerate <-> H2O, water + Phosphoenolpyruvate in the chloroplast. 2-phospho-D-glycerate hydro-lyase (phosphoenolpyruvate-forming) (EC 4.2.1.11), encoded by LOC102602244 or lcl_NW_006238987.1_prot_XP_006345074.1_8775.
- Adenosine 5-diphosphate + Phosphoenolpyruvate + H+, proton -> Adenosine 5-triphosphate + Pyruvate in the chloroplast. Pyr kinase (EC 2.7.1.40), encoded by (At1g32440 and lcl_NW_006239308.1_prot_XP_006362155.1_30147) or (lcl_NW_006239308.1_prot_XP_006362155.1_30147 and lcl_NW_006239577.1_prot_XP_006366641.1_35786).
- Adenosine 5-triphosphate + H+, proton + D-Fructose 6-phosphate -> Adenosine 5-diphosphate + Fructose 1,6-bisphosphate in the chloroplast. ATP:D-fructose-6-phosphate 1-phosphotransferase (EC 2.7.1.11), encoded by LOC102586088 or lcl_NW_006239010.1_prot_XP_006346747.1_10892.
- Adenosine 5-triphosphate + 3-Phosphoglycerate <-> Adenosine 5-diphosphate + 3-Phospho-D-glyceroyl phosphate in the chloroplast. ATP:3-phospho-D-glycerate 1-phosphotransferase (EC 2.7.2.3), encoded by LOC102605730 or lcl_NW_006239000.1_prot_NP_001275227.1_9945 or lcl_NW_006239000.1_prot_NP_001275451.1_9946.
- NAD+ + Orthophosphate + Glyceraldehyde 3-phosphate <-> NADH + H+, proton + 3-Phospho-D-glyceroyl phosphate in the chloroplast. D-glyceraldehyde-3-phosphate:NAD+ oxidoreductase (phosphorylating) (EC 1.2.1.12, 1.2.1.59), encoded by LOC102589564.
- Fructose 1,6-bisphosphate <-> 4 H+, proton + Dihydroxyacetone phosphate + Glyceraldehyde 3-phosphate in the chloroplast. D-fructose-1,6-bisphosphate D-glyceraldehyde-3-phosphate-lyase (glycerone-phosphate-forming) (EC 4.1.2.13), encoded by LOC102577738 or LOC102606020 or lcl_NW_006238946.1_prot_XP_006340703.1_3433 or lcl_NW_006238978.1_prot_NP_001274808.1_7678 or lcl_NW_006239251.1_prot_XP_015170415.1_28232 or lcl_NW_006239302.1_prot_NP_001274972.1_29933.
- Glyceraldehyde 3-phosphate <-> Dihydroxyacetone phosphate in the chloroplast. D-glyceraldehyde-3-phosphate aldose-ketose-isomerase (EC 5.3.1.1), encoded by LOC102583463 or LOC102601486 or lcl_NW_006239669.1_prot_XP_006367334.1_36688.

Genes: LOC102602244, lcl_NW_006238987.1_prot_XP_006345074.1_8775, LOC102586088, lcl_NW_006239010.1_prot_XP_006346747.1_10892, LOC102583463, LOC102601486, lcl_NW_006239669.1_prot_XP_006367334.1_36688, LOC102589564, LOC102577738, LOC102606020, lcl_NW_006238946.1_prot_XP_006340703.1_3433, lcl_NW_006238978.1_prot_NP_001274808.1_7678, lcl_NW_006239251.1_prot_XP_015170415.1_28232, lcl_NW_006239302.1_prot_NP_001274972.1_29933, LOC102605730, lcl_NW_006239000.1_prot_NP_001275227.1_9945, lcl_NW_006239000.1_prot_NP_001275451.1_9946, At1g32440, lcl_NW_006239308.1_prot_XP_006362155.1_30147, lcl_NW_006239577.1_prot_XP_006366641.1_35786